Lactobacillus reuteri DSM 20016 (Tjmoutinho/Lactobacillus): Exchange and demand reactions
Organism: Limosilactobacillus reuteri subsp. reuteri JCM 1112 = DSM 20016
80 reactions.

Boundary reactions, extracellular, both ways: H+; L-methionine R-oxide; Pb; Glycine; Salicin; Cd2+; GLUM; D-Fructose; H2O; L-Glutamate; Na+; Cu2+; L-Arabinose; D-Mannitol; GLCN; NH3; L-Arginine; Ornithine; Fe2+; Maltose; Glycerol; Phosphate; L-Methionine; Zn2+; D-Glucose; Sucrose; Dulcose; D-Serine; L-Serine; Xylose; D-Methionine; N-Acetyl-D-glucosamine; Ursin; XAN; Riboflavin; Sorbitol; D-Alanine; Galactose; Cytosine; Mg; L-Malate; D-Mannose; L-Lysine; fe3; Mn2+; Co2+; L-Methionine S-oxide; Cl-; 2-Oxoglutarate; Hg2+; TRHL; HYXN; BIOT; O2; Uracil; L-Glutamine; K+; Thiamin; CELB; CO2; L-Tyrosine; Guanosine; L-Histidine; L-Leucine; Heme; NADP; L-Isoleucine; Spermidine; 4-Hydroxybenzoate; L-Phenylalanine; S-Ribosylhomocysteine; Menaquinone 7; L-Valine; Sulfate; ocdca; L-Tryptophan; CoA; Ca2+; Folate.
Boundary reactions, cytosol, both ways: Biomass.